KBase model GCF_000754275.1: Purine metabolism
Organism: Pasteurella multocida
55 reactions and 31 genes.
The model file names no subsystems; reactions are grouped by the subsystem or pathway that their identifiers have in BiGG, VMH, KEGG or MetaCyc, so a group may be only a fragment of its pathway.

1. guanosine-3',5'-bis(diphosphate) 3'-diphosphohydrolase, EC 3.1.7.2
   H2O + Guanosine 3',5'-bis(diphosphate) -> PPi + GDP  (cytosol)
   Genes: DR93_RS05210 and DR93_RS00345

2. ATP:AMP phosphotransferase, EC 2.7.4.3
   ATP + AMP + H+ <-> 2 ADP  (cytosol)
   Genes: DR93_RS08735

3. 1-(5-Phospho-D-ribosyl)-5-amino-4-imidazolecarboxylate carboxy-lyase, EC 4.1.1.21
   H+ + 5'-Phosphoribosyl-4-carboxy-5-aminoimidazole -> CO2 + AIR  (cytosol)
   Genes: (DR93_RS07115 and DR93_RS07120) or DR93_RS07120 or DR93_RS07115

4. 2-(Formamido)-N1-(5-phosphoribosyl)acetamidine cyclo-ligase (ADP-forming), EC 6.3.3.1
   ATP + 5'-Phosphoribosylformylglycinamidine <-> ADP + Phosphate + H+ + AIR  (cytosol)
   Genes: DR93_RS10095

5. 2'-Deoxyguanosine 5'-monophosphate phosphohydrolase, EC 3.1.3.5
   H2O + dGMP -> Phosphate + Deoxyguanosine  (cytosol)
   Genes: DR93_RS03800

6. Deoxyguanosine:orthophosphate ribosyltransferase, EC 2.4.2.1, 2.4.2.4
   Phosphate + Deoxyguanosine <-> Guanine + deoxyribose-1-phosphate  (cytosol)
   Genes: DR93_RS02615

7. guanosine:phosphate alpha-D-ribosyltransferase, EC 2.4.2.1, 2.4.2.15
   Phosphate + Guanosine <-> Guanine + Ribose 1-phosphate  (cytosol)
   Genes: DR93_RS02615

8. GMP:diphosphate 5-phospho-alpha-D-ribosyltransferase, EC 2.4.2.22, 2.4.2.7, 2.4.2.8
   PRPP + Guanine -> PPi + H+ + GMP  (cytosol)
   Genes: DR93_RS09565 or DR93_RS00985

9. Guanosine 5'-monophosphate phosphohydrolase, EC 3.1.3.5
   H2O + GMP -> Phosphate + Guanosine  (cytosol)
   Genes: DR93_RS03800

10. Guanosine ribohydrolase, EC 3.2.2.1, 3.2.2.8
   H2O + Guanosine <-> D-Ribose + Guanine  (cytosol)
   Genes: DR93_RS00840

11. Adenosine ribohydrolase, EC 3.2.2.1, 3.2.2.7, 3.2.2.8
   H2O + Adenosine <-> D-Ribose + Adenine  (cytosol)
   Genes: DR93_RS00840

12. Xanthosine ribohydrolase, EC 3.2.2.1, 3.2.2.8
   H2O + Xanthosine <-> D-Ribose + XAN  (cytosol)
   Genes: DR93_RS00840

13. Inosine ribohydrolase, EC 3.2.2.1, 3.2.2.2, 3.2.2.8
   H2O + Inosine <-> D-Ribose + HYXN  (cytosol)
   Genes: DR93_RS00840

14. IMP:diphosphate phospho-D-ribosyltransferase, EC 2.4.2.8
   PRPP + HYXN -> PPi + H+ + IMP  (cytosol)
   Genes: DR93_RS09565

15. IMP:L-aspartate ligase (GDP-forming), EC 6.3.4.4
   GTP + L-Aspartate + IMP -> Phosphate + GDP + 2 H+ + Adenylosuccinate  (cytosol)
   Genes: DR93_RS05110

16. N6-(1,2-dicarboxyethyl)AMP AMP-lyase (fumarate-forming), EC 4.3.2.2
   Adenylosuccinate <-> AMP + Fumarate  (cytosol)
   Genes: DR93_RS00410

17. 1-(5'-Phosphoribosyl)-5-amino-4-(N-succinocarboxamide)-imidazole AMP-lyase, EC 4.3.2.2
   SAICAR <-> H+ + Fumarate + AICAR  (cytosol)
   Genes: DR93_RS00410

18. 10-Formyltetrahydrofolate:5'-phosphoribosyl-5-amino-4-imidazolecarboxamide formyltransferase, EC 2.1.2.3
   10-Formyltetrahydrofolate + AICAR <-> Tetrahydrofolate + FAICAR  (cytosol)
   Genes: DR93_RS09045

19. 10-Formyltetrahydrofolate:5'-phosphoribosylglycinamide formyltransferase, EC 2.1.2.2
   10-Formyltetrahydrofolate + GAR <-> H+ + Tetrahydrofolate + N-Formyl-GAR  (cytosol)
   Genes: DR93_RS10100

20. 5'-Phosphoribosylformylglycinamide:L-glutamine amido-ligase (ADP-forming), EC 6.3.5.3
   H2O + ATP + L-Glutamine + N-Formyl-GAR -> ADP + Phosphate + L-Glutamate + H+ + 5'-Phosphoribosylformylglycinamidine  (cytosol)
   Genes: DR93_RS04310

21. IMP 1,2-hydrolase (decyclizing), EC 2.1.2.3, 3.5.4.10
   H2O + IMP <-> FAICAR  (cytosol)
   Genes: DR93_RS09045

22. Inosine 5'-monophosphate phosphohydrolase, EC 3.1.3.5, 3.1.3.99
   H2O + IMP -> Phosphate + Inosine  (cytosol)
   Genes: DR93_RS03800

23. inosine:phosphate alpha-D-ribosyltransferase, EC 2.4.2.1, 2.4.2.15
   Phosphate + Inosine <-> HYXN + Ribose 1-phosphate  (cytosol)
   Genes: DR93_RS02615

24. Deoxyinosine:orthophosphate ribosyltransferase, EC 2.4.2.1, 2.4.2.4
   Phosphate + Deoxyinosine <-> HYXN + deoxyribose-1-phosphate  (cytosol)
   Genes: DR93_RS02615

25. Deoxyadenosine:orthophosphate ribosyltransferase, EC 2.4.2.1
   Phosphate + Deoxyadenosine <-> Adenine + deoxyribose-1-phosphate  (cytosol)
   Genes: DR93_RS02615

26. AMP:diphosphate phospho-D-ribosyltransferase, EC 2.4.2.7, 2.4.2.8
   PRPP + Adenine -> PPi + AMP + H+  (cytosol)
   Genes: DR93_RS05575

27. Adenosine:phosphate alpha-D-ribosyltransferase, EC 2.4.2.1
   Phosphate + Adenosine <-> Adenine + Ribose 1-phosphate  (cytosol)
   Genes: DR93_RS02615

28. Xanthosine:orthophosphate ribosyltransferase, EC 2.4.2.-, 2.4.2.1
   Phosphate + Xanthosine <-> XAN + Ribose 1-phosphate  (cytosol)
   Genes: DR93_RS02615

29. XMP:pyrophosphate phosphoribosyltransferase, EC 2.4.2.22, 2.4.2.8
   PRPP + XAN -> PPi + H+ + XMP  (cytosol)
   Genes: DR93_RS09565 or DR93_RS00985

30. Xanthosine 5'-phosphate phosphohydrolase, EC 3.1.3.5
   H2O + XMP -> Phosphate + Xanthosine  (cytosol)
   Genes: DR93_RS03800

31. IMP:NAD+ oxidoreductase, EC 1.1.1.205
   H2O + NAD + IMP <-> NADH + H+ + XMP  (cytosol)
   Genes: DR93_RS08675

32. Xanthosine-5'-phosphate:L-glutamine amido-ligase (AMP-forming), EC 6.3.5.2
   H2O + ATP + L-Glutamine + XMP -> PPi + AMP + L-Glutamate + 3 H+ + GMP  (cytosol)

33. ATP:GMP phosphotransferase, EC 2.7.4.8
   ATP + H+ + GMP <-> ADP + GDP  (cytosol)
   Genes: DR93_RS05200

34. 2'-Deoxyguanosine 5'-triphosphate:oxydized-thioredoxin 2'-oxidoreductase, EC 1.17.4.2
   GTP + trdrd -> H2O + dGTP + trdox  (cytosol)
   Genes: DR93_RS05100

35. ATP:dGDP phosphotransferase, EC 2.7.4.6
   ATP + dGDP <-> ADP + dGTP  (cytosol)
   Genes: DR93_RS04615

36. rxn04457
   5-Hydroxy-2-oxo-4-ureido-2,5-dihydro-1H-imidazole-5-carboxylate -> CO2 + (R)-Allantoin  (cytosol)

37. 5-phosphoribosylamine:diphosphate phospho-alpha-D-ribosyltransferase (glutamate-amidating), EC 2.4.2.14
   H2O + L-Glutamine + PRPP -> PPi + L-Glutamate + H+ + 5-Phosphoribosylamine  (cytosol)
   Genes: DR93_RS07515

38. 5-Phospho-D-ribosylamine:glycine ligase (ADP-forming), EC 6.3.4.13
   ATP + Glycine + 5-Phosphoribosylamine -> ADP + Phosphate + H+ + GAR  (cytosol)
   Genes: DR93_RS09035

39. ATP:GDP phosphotransferase, EC 2.7.4.6
   ATP + GDP <-> ADP + GTP  (cytosol)
   Genes: DR93_RS04615

40. Adenosine 5'-monophosphate phosphohydrolase, EC 3.1.3.5
   H2O + AMP -> Phosphate + Adenosine  (cytosol)
   Genes: DR93_RS03800

41. P1,P4-bis(5'-adenosyl)-tetraphosphate nucleotidebisphosphohydrolase, EC 3.6.1.41
   H2O + AppppA -> 2 ADP  (cytosol)
   Genes: DR93_RS03710

42. ATP:(d)GMP phosphotransferase, EC 2.7.4.12, 2.7.4.8
   ATP + H+ + dGMP <-> ADP + dGDP  (cytosol)
   Genes: DR93_RS05200

43. 1-(5-Phosphoribosyl)-5-amino-4-carboxyimidazole:L-aspartate ligase (ADP-forming), EC 6.3.2.6
   ATP + L-Aspartate + 5'-Phosphoribosyl-4-carboxy-5-aminoimidazole -> ADP + Phosphate + H+ + SAICAR  (cytosol)
   Genes: DR93_RS08110

44. ATP:IDP phosphotransferase, EC 2.7.4.6
   ATP + IDP <-> ADP + ITP  (cytosol)
   Genes: DR93_RS04615

45. ADPribose ribophosphohydrolase, EC 3.6.1.-, 3.6.1.13, 3.6.1.21
   H2O + ADPribose -> AMP + 2 H+ + ribose-5-phosphate  (cytosol)
   Genes: DR93_RS04655

46. 2'-Deoxyadenosine 5'-diphosphate:oxidized-thioredoxin 2'-oxidoreductase, EC 1.17.4.1
   ADP + trdrd -> H2O + dADP + trdox  (cytosol)
   Genes: DR93_RS07610 or DR93_RS07595

47. ATP:dAMP phosphotransferase, EC 2.7.4.11, 2.7.4.3
   ATP + H+ + dAMP <-> ADP + dADP  (cytosol)
   Genes: DR93_RS08735

48. ATP:dADP phosphotransferase, EC 2.7.4.6
   ATP + dADP <-> ADP + dATP  (cytosol)
   Genes: DR93_RS04615

49. ATP:GTP 3'-diphosphotransferase, EC 2.7.6.5
   ATP + GTP <-> AMP + 2 H+ + Guanosine 5'-triphosphate,3'-diphosphate  (cytosol)
   Genes: DR93_RS00345 or DR93_RS05210

50. ATP diphosphate-lyase (cyclizing; 3',5'-cyclic-AMP-forming), EC 4.6.1.1
   ATP -> PPi + H+ + cAMP  (cytosol)
   Genes: (DR93_RS08890 and DR93_RS00610) or (DR93_RS08890 and DR93_RS00610)

51. 2',3'-Cyclic AMP 3'-nucleotidohydrolase, EC 3.1.4.16
   H2O + 2',3'-Cyclic AMP -> H+ + 3'-AMP  (cytosol)
   Genes: DR93_RS10235

52. 2',3'-Cyclic GMP 3'-nucleotidohydrolase, EC 3.1.4.16
   H2O + 2',3'-Cyclic GMP -> H+ + Gp  (cytosol)
   Genes: DR93_RS10235

53. 2'-Deoxyadenosine 5'-monophosphate phosphohydrolase, EC 3.1.3.5
   H2O + dAMP -> Phosphate + Deoxyadenosine  (cytosol)
   Genes: DR93_RS03800

54. 2'-Deoxyguanosine 5'-diphosphate:oxidized-thioredoxin 2'-oxidoreductase, EC 1.17.4.1
   GDP + trdrd -> H2O + dGDP + trdox  (cytosol)
   Genes: DR93_RS07610 or DR93_RS07595

55. 2'-Deoxyadenosine 5'-triphosphate:oxydized-thioredoxin 2'-oxidoreductase, EC 1.17.4.2
   ATP + trdrd -> H2O + dATP + trdox  (cytosol)
   Genes: DR93_RS05100